# Riboflavin metabolism - Rhizobium sp. WYJ-E13
KEGG pathway rhiw00740
Organism: Rhizobium sp. WYJ-E13 (Prokaryotes > Bacteria > Alphaproteobacteria > Rhizobium)
Genes are placed on KEGG's reference pathway by orthology. The organism may not use every step.
Class: Metabolism > Metabolism of cofactors and vitamins

## Riboflavin biosynthesis, plants and bacteria, GTP => riboflavin/FMN/FAD (module M00125, partly present)
(1) GTP => 2,5-Diamino-6-(5-phospho-D-ribosylamino)pyrimidin-4(3H)-one. GTP + 4 H2O <=> Formate + 2,5-Diamino-6-(5-phospho-D-ribosylamino)pyrimidin-4(3H)-one + 2 Orthophosphate (R00425, EC 3.5.4.25). Catalysed by 3,4-dihydroxy 2-butanone 4-phosphate synthase / GTP cyclohydrolase II: ribB (KQ933_02490).
(2) 2,5-Diamino-6-(5-phospho-D-ribosylamino)pyrimidin-4(3H)-one => 5-Amino-6-(5'-phosphoribosylamino)uracil. 2,5-Diamino-6-(5-phospho-D-ribosylamino)pyrimidin-4(3H)-one + H2O <=> 5-Amino-6-(5'-phosphoribosylamino)uracil + Ammonia (R03459, EC 3.5.4.26). Catalysed by diaminohydroxyphosphoribosylaminopyrimidine deaminase / 5-amino-6-(5-phosphoribosylamino)uracil reductase: ribD (KQ933_04820).
(3) 5-Amino-6-(5'-phosphoribosylamino)uracil => 5-Amino-6-(5'-phospho-D-ribitylamino)uracil. 5-Amino-6-(5'-phospho-D-ribitylamino)uracil + NADP+ <=> 5-Amino-6-(5'-phosphoribosylamino)uracil + NADPH + H+ (R03458, EC 1.1.1.193). Catalysed by diaminohydroxyphosphoribosylaminopyrimidine deaminase / 5-amino-6-(5-phosphoribosylamino)uracil reductase: ribD.
(4) 5-Amino-6-(5'-phospho-D-ribitylamino)uracil => 5-Amino-6-(1-D-ribitylamino)uracil. Reaction R07280. No gene is listed for this step.
(5) New starting compound: D-Ribulose 5-phosphate => L-3,4-Dihydroxybutan-2-one 4-phosphate. D-Ribulose 5-phosphate <=> L-3,4-Dihydroxybutan-2-one 4-phosphate + Formate (R07281, EC 4.1.99.12). Catalysed by 3,4-dihydroxy 2-butanone 4-phosphate synthase: ribB (KQ933_28160); 3,4-dihydroxy 2-butanone 4-phosphate synthase / GTP cyclohydrolase II: ribB.
(6) 5-Amino-6-(1-D-ribitylamino)uracil + L-3,4-Dihydroxybutan-2-one 4-phosphate => 6,7-Dimethyl-8-(D-ribityl)lumazine. 5-Amino-6-(1-D-ribitylamino)uracil + L-3,4-Dihydroxybutan-2-one 4-phosphate <=> 6,7-Dimethyl-8-(D-ribityl)lumazine + 2 H2O + Orthophosphate (R04457, EC 2.5.1.78). Catalysed by 6,7-dimethyl-8-ribityllumazine synthase: ribH (KQ933_04845).
(7) 6,7-Dimethyl-8-(D-ribityl)lumazine => Riboflavin. 2 6,7-Dimethyl-8-(D-ribityl)lumazine <=> Riboflavin + 5-Amino-6-(1-D-ribitylamino)uracil (R00066, EC 2.5.1.9). Catalysed by riboflavin synthase: KQ933_04825.
(8) Riboflavin => FMN. ATP + Riboflavin <=> ADP + FMN (R00549, EC 2.7.1.26). Catalysed by riboflavin kinase / FMN adenylyltransferase: KQ933_02040.
(9) FMN => FAD. ATP + FMN <=> Diphosphate + FAD (R00161, EC 2.7.7.2). Catalysed by riboflavin kinase / FMN adenylyltransferase: KQ933_02040.

## Further reactions
- Reduced FMN => Dimethylbenzimidazole. Reduced FMN + Oxygen <=> Dimethylbenzimidazole + D-Erythrose 4-phosphate + H2O (R09083, EC 1.13.11.79). Catalysed by 5,6-dimethylbenzimidazole synthase: bluB (KQ933_08285).
- FMN => Reduced FMN. Reduced FMN + NADP+ <=> FMN + NADPH + H+ (R05706, EC 1.5.1.38). Catalysed by FMN reductase: msuE (KQ933_24330).
- Prenol => Dimethylallyl phosphate. Prenol + ATP <=> Dimethylallyl phosphate + ADP (R12897, EC 2.7.1.-). Catalysed by hydroxyethylthiazole kinase: thiM (KQ933_24185).
